Novobiocin biosynthesis in Gramella forsetii (strain KT0803)
Subsystem of Path2Models BMID000000140425, a genome-scale metabolic model of Gramella forsetii (strain KT0803). It holds 2 reactions and 5 genes.
The model assigns no subsystems; reactions are grouped by the KEGG pathway of their KEGG reaction, so a group may be only a fragment of its pathway. Arrows are two-way because the pipeline did not curate directions.

- 2-oxoglutarate + L-tyrosine zwitterion <-> 3-(4-hydroxyphenyl)pyruvate + L-glutamate in the intracellular. L-tyrosine:2-oxoglutarate aminotransferase (EC 2.6.1.1, 2.6.1.5, 2.6.1.57, 2.6.1.9), encoded by GFO_0391 or GFO_2931 or GFO_1762.
- prephenate + NAD(+) <-> NADH(2-) + CO(2) + 3-(4-hydroxyphenyl)pyruvate in the intracellular. Prephenate:NAD+ oxidoreductase(decarboxylating) (EC 1.3.1.12, 1.3.1.43, 1.3.1.52), encoded by GFO_0342 or MetaCyc_GI79_342_MONOMER.

Genes: GFO_0391, GFO_2931, GFO_1762, GFO_0342, MetaCyc_GI79_342_MONOMER